AGORA2 Streptococcus agalactiae MRI Z1 206: Inositol phosphate metabolism
Organism: Streptococcus agalactiae MRI Z1 206
6 reactions and 5 genes.

1. ATP:1D-Myo-Inositol-1, 3, 4, 6-Tetrakisphosphate 5-Phosphotransferase, EC 2.7.1.140
   ATP + myo-inositol 1,3,4,6-tetrakisphosphate(8-) -> ADP + H+ + myo-inositol 1,3,4,5,6-pentakisphosphate(10-)  (cytosol)
   Genes: SAG0119_RS0105545 or WP_000604245.1

2. myo-Inositol-hexakisphosphate 6-phosphohydrolase
   H2O + myo-inositol hexakisphosphate(12-) <-> myo-inositol 1,3,4,5,6-pentakisphosphate(10-) + phosphate  (cytosol)
   Genes: SAG0119_RS0103545

3. Myo-Inositol 1-Phosphatase, EC 3.1.3.25
   H2O + 1D-myo-inositol 1-phosphate(2-) -> myo-inositol + phosphate  (cytosol)
   Genes: SAG0119_RS0110090

4. Myo-Inositol 3-Phosphatase, EC 3.1.3.25
   H2O + 1D-myo-inositol 3-phosphate(2-) -> myo-inositol + phosphate  (cytosol)
   Genes: SAG0119_RS0110090

5. Myo-Inositol 4-Phosphatase, EC 3.1.3.25
   H2O + 1D-myo-inositol 4-phosphate(2-) -> myo-inositol + phosphate  (cytosol)
   Genes: SAG0119_RS0110090

6. ATP:1-phosphatidyl-1D-myo-inositol-4-phosphate 5-phosphotransferase
   ATP + 1-phosphatidyl-1D-myo-inositol 4-phosphate(3-) <-> ADP + H+ + phosphatidylinositol 4,5-bisphosphate  (cytosol)
   Genes: QOR44_RS03075 [WP_001127193.1]